formaldehyde assimilation III (dihydroxyacetone cycle) in Lactiplantibacillus plantarum WCFS1
Subsystem of LPL_RA11 (Devlin-Moyer/macaw), a genome-scale metabolic model of Lactiplantibacillus plantarum WCFS1. It holds 8 reactions and 9 genes.

1. phosphoglycerate kinase;3-phosphoglycerate kinase (PHOSGLYPHOS-RXN), EC 2.7.2.3
   ATP + 3-phospho-D-glycerate ⇌ ADP + 3-phospho-D-glyceroyl-phosphate  (system)
   Genes: lp_0790

2. glyceraldehyde-3-phosphate dehydrogenase;glyceraldehyde 3-phosphate dehydrogenase;NAD+-dependent glyceraldehyde-3-phosphate dehydrogenase;NAD-dependent glyceraldehyde-3-phosphate dehydrogenase (GAPOXNPHOSPHN-RXN), EC 1.2.1.12
   D-glyceraldehyde 3-phosphate + NAD+ + phosphate ⇌ 3-phospho-D-glyceroyl-phosphate + NADH + H+  (system)
   Genes: lp_0789

3. D-fructose-1,6-bisphosphate D-glyceraldehyde-3-phosphate-lyase (glycerone-phosphate-forming);fructose-bisphosphate aldolase;fructose bisphosphate aldolase;fructose-1,6-bisphosphate aldolase;fructose-1,6-biphosphate aldolase;fructose-1,6-phosphate aldolase (F16ALDOLASE-RXN), EC 4.1.2.13
   fructose 1,6-bisphosphate ⇌ glycerone phosphate + D-glyceraldehyde 3-phosphate  (system)
   Genes: lp_0330

4. triosephosphate isomerase;triose-phosphate isomerase;D-glyceraldehyde-3-phosphate aldose-ketose-isomerase;triose phosphate isomerase (TRIOSEPISOMERIZATION-RXN), EC 5.3.1.1
   D-glyceraldehyde 3-phosphate ⇌ glycerone phosphate  (system)
   Genes: lp_0791

5. transketolase;D-fructose 6-phosphate:D-glyceraldehyde-3-phosphate glycolaldehydetransferase (2TRANSKETO-RXN), EC 2.2.1.1
   D-erythrose 4-phosphate + D-xylulose 5-phosphate ⇌ beta-D-fructofuranose 6-phosphate + D-glyceraldehyde 3-phosphate  (system)
   Genes: lp_1083 or lp_3135 or lp_3538

6. sedoheptulose-7-phosphate:D-glyceraldehyde-3-phosphate glycoaldehyde transferase;transketolase (1TRANSKETO-RXN), EC 2.2.1.1
   Sedoheptulose7-phosphate + D-glyceraldehyde 3-phosphate ⇌ ribose-5-phosphate + D-xylulose 5-phosphate  (system)
   Genes: lp_1083 or lp_3135 or lp_3538

7. ribose-5-phosphate isomerase A;ribose 5-phosphate isomerase (RIB5PISOM-RXN), EC 5.3.1.6
   ribose-5-phosphate ⇌ D-ribulose 5-phosphate  (system)
   Genes: lp_0602

8. ribulose phosphate 3-epimerase;ribulose-phosphate 3-epimerase;pentose-5-phosphate 3-epimerase (RIBULP3EPIM-RXN), EC 5.1.3.1
   D-ribulose 5-phosphate ⇌ D-xylulose 5-phosphate  (system)
   Genes: lp_1621